One subsystem of 2702.174 (emmamglass/bacterialvaginosis_interactions), a genome-scale metabolic model of Gardnerella vaginalis: 11 reactions and 7 genes.
The model file names no subsystems; reactions are grouped by the subsystem or pathway that their identifiers have in BiGG, VMH, KEGG or MetaCyc, so a group may be only a fragment of its pathway.
Gene identifiers with a prefix, such as fmo:C4N19_01830, appear to be sequence matches in KEGG and can belong to other species.

reaction | equation | compartment | EC | gene rule | PMID
Gtp 8,9-Hydrolase | H2O + GTP => Formamidopyrimidine nucleoside triphosphate + H+ | cytosol | 3.5.4.16 | fmo:C4N19_01830 | -
Formamidopyrimidine Nucleoside Triphosphate Amidohydrolase | H2O + Formamidopyrimidine nucleoside triphosphate <=> 2,5-Diaminopyrimidine nucleoside triphosphate + Formate + H+ | cytosol | 3.5.4.16 | fmo:C4N19_01830 | -
2,5-Diaminopyrimidine Nucleoside Triphosphate Mutase | 2,5-Diaminopyrimidine nucleoside triphosphate <=> 2,5-Diamino-6-(5'-triphosphoryl-3',4'-trihydroxy-2'-oxopentyl)- amino-4-oxopyrimidine | cytosol | 3.5.4.16 | fmo:C4N19_01830 | -
2-Amino-4-Hydroxy-6-(Erythro-1,2,3-Trihydroxypropyl) Dihydropteridine Triphosphate Hydrolase | 2,5-Diamino-6-(5'-triphosphoryl-3',4'-trihydroxy-2'-oxopentyl)- amino-4-oxopyrimidine => 7,8-Dihydroneopterin 3'-triphosphate + H2O | cytosol | 3.5.4.16 | fmo:C4N19_01830 | -
Molybdenum Cofactor Biosynthesis Protein 1 | H2O + GTP => 8-amino-2,12,12-trihydroxy-4,4a,5a,6,9,10,11,11a,12,12a-decahydro-[1,3,2]dioxaphosphinino[4',5':5,6]pyrano[3,2-g]pteridine 2-oxide + PPi + H+ | cytosol | 4.1.99.18 | mtuh:I917_06110 | -
Dihydroneopterin Aldolase | Dihydroneopterin <=> Glycolaldehyde + 6-hydroxymethyl dihydropterin | cytosol | 4.1.2.25 | gvg:HMPREF0421_20443 | -
2-Amino-4-hydroxy-6-hydroxymethyl-7,8-dihydropteridine:4- | 6-hydroxymethyl dihydropterin + ABEE <=> H2O + Dihydropteroate | cytosol | 2.5.1.15 | gva:HMPREF0424_0665 | -
7,8-dihydrofolate synthetase | Dihydropteroate + ATP + L-Glutamate => Dihydrofolate + ADP + Phosphate + H+ | cytosol | 6.3.2.12, 6.3.2.17 | gva:HMPREF0424_0464 | -
2-amino-4-hydroxy-6-hydroxymethyldihydropteridine diphosphokinase | ATP + 6-hydroxymethyl dihydropterin <=> AMP + 2 H+ + 2-Amino-4-hydroxy-6-hydroxymethyl-7-8-dihydropteridinediphosphate | cytosol | 2.7.6.3 | gva:HMPREF0424_0664 or gvg:HMPREF0421_20443 | -
(2-amino-4-hydroxy-7,8-dihydropteridin-6-yl)methyl-diphosphate:4-aminobenzoate 2-amino-4-hydroxydihydropteridine-6-methenyltransferase | ABEE + 2-Amino-4-hydroxy-6-hydroxymethyl-7-8-dihydropteridinediphosphate => PPi + Dihydropteroate | cytosol | 2.5.1.15 | gva:HMPREF0424_0665 | -
Aminodeoxychorismate Synthase | L-Glutamine + Chorismate <=> ADC + L-Glutamate | cytosol | 2.6.1.85 | roa:Pd630_LPD03332 | -

Genes: gva:HMPREF0424_0464, gva:HMPREF0424_0665, fmo:C4N19_01830, mtuh:I917_06110, gva:HMPREF0424_0664, gvg:HMPREF0421_20443, roa:Pd630_LPD03332

Subsystem: Folate biosynthesis